One subsystem of AGORA2 Streptococcus pneumoniae CDC0288 04, a genome-scale metabolic model of Streptococcus pneumoniae CDC0288 04, version 2.01: 3 reactions and 1 gene.

1. Myo-Inositol 1-Phosphatase, EC 3.1.3.25
   H2O + 1D-myo-inositol 1-phosphate(2-) → myo-inositol + phosphate  (cytosol)
   Genes: SP28804_RS07630

2. Myo-Inositol 3-Phosphatase, EC 3.1.3.25
   H2O + 1D-myo-inositol 3-phosphate(2-) → myo-inositol + phosphate  (cytosol)
   Genes: SP28804_RS07630

3. Myo-Inositol 4-Phosphatase, EC 3.1.3.25
   H2O + 1D-myo-inositol 4-phosphate(2-) → myo-inositol + phosphate  (cytosol)
   Genes: SP28804_RS07630

Subsystem: Inositol phosphate metabolism